Lactobacillus paracasei strain CAUH35 (Tjmoutinho/Lactobacillus): genome-scale metabolic model of Lacticaseibacillus paracasei
File 1597.19.xml in the GitHub repository Tjmoutinho/Lactobacillus.

The model has 1082 reactions, 1140 metabolites and 576 genes. Metabolites by compartment: cytosol 1039, extracellular 101.
The model file names no subsystems; reactions are grouped by the subsystem or pathway that their identifiers have in BiGG, VMH, KEGG or MetaCyc, so a group may be only a fragment of its pathway.

Subsystems (reactions, genes):
- Reactions with no subsystem: 291, 215
- Transport: 107, 98
- Exchange and demand reactions: 102, 0
- Purine metabolism: 52, 39
- Pyrimidine metabolism: 45, 37
- Glycolysis / Gluconeogenesis: 22, 30
- Glycine, serine and threonine metabolism: 22, 26
- Galactose metabolism: 15, 20
- Histidine metabolism: 15, 17
- Pentose phosphate pathway: 15, 19
- Porphyrin and chlorophyll metabolism: 14, 3
- Valine, leucine and isoleucine degradation: 13, 5
- Alanine, aspartate and glutamate metabolism: 13, 14
- Amino sugar and nucleotide sugar metabolism: 13, 14
- Fatty acid biosynthesis: 12, 5
- Starch and sucrose metabolism: 11, 14
- Pantothenate and CoA biosynthesis: 11, 7
- Arginine and proline metabolism: 11, 9
- One carbon pool by folate: 11, 7
- Pyruvate metabolism: 11, 21
- Glycerophospholipid metabolism: 10, 8
- Nicotinate and nicotinamide metabolism: 10, 9
- Cysteine and methionine metabolism: 9, 13
- Terpenoid backbone biosynthesis: 9, 10
- Lysine biosynthesis: 8, 6
- Propanoate metabolism: 8, 11
- Peptidoglycan biosynthesis: 7, 5
- Streptomycin biosynthesis: 7, 8
- Phenylalanine, tyrosine and tryptophan biosynthesis: 7, 9
- Pentose and glucuronate interconversions: 7, 8
- Naphthalene degradation: 7, 3
- Ubiquinone and other terpenoid-quinone biosynthesis: 7, 6
- Primary bile acid biosynthesis: 6, 3
- Vitamin B6 metabolism: 6, 4
- Fatty acid elongation: 6, 1
- Anthocyanin biosynthesis: 6, 1
- Fructose and mannose metabolism: 6, 9
- Glutathione metabolism: 5, 6
- Glyoxylate and dicarboxylate metabolism: 5, 4
- Thiamine metabolism: 5, 4
- Sphingolipid metabolism: 4, 3
- Methane metabolism: 4, 6
- Atrazine degradation: 4, 2
- Retinol metabolism: 4, 3
- Folate biosynthesis: 4, 2
- Citrate cycle (TCA cycle): 3, 2
- beta-Alanine metabolism: 3, 4
- Glycerolipid metabolism: 3, 5
- Taurine and hypotaurine metabolism: 3, 4
- Inositol phosphate metabolism: 3, 3
- Geraniol degradation: 3, 1
- Riboflavin metabolism: 3, 2
- Carbon fixation in photosynthetic organisms: 3, 3
- Chloroalkane and chloroalkene degradation: 3, 3
- Drug metabolism - cytochrome P450: 3, 2
- Butanoate metabolism: 3, 3
- Tryptophan metabolism: 3, 2
- D-Glutamine and D-glutamate metabolism: 3, 3
- Limonene and pinene degradation: 2, 1
- glycerol-3-phosphate to cytochrome bo oxidase electron transfer: 2, 1
- Ascorbate and aldarate metabolism: 2, 3
- Phenylalanine metabolism: 2, 5
- Fatty Acid Degradation: 2, 3
- Steroid biosynthesis: 2, 1
- Arachidonic acid metabolism: 2, 1
- Ether lipid metabolism: 2, 1
- Polycyclic aromatic hydrocarbon degradation: 2, 1
- Lysine degradation: 2, 1
- D-Alanine metabolism: 2, 2
- Carotenoid biosynthesis: 2, 2
- Glycosphingolipid biosynthesis - ganglio series: 2, 2
- long-chain fatty acid activation: 2, 1
- Drug metabolism - other enzymes: 2, 2
- Tyrosine metabolism: 2, 4
- superpathway of chorismate metabolism: 2, 0
- glycine betaine biosynthesis IV (from glycine): 2, 0
- S-adenosyl-L-methionine cycle I: 1, 1
- superpathway of purines degradation in plants: 1, 1
- (aminomethyl)phosphonate degradation: 1, 2
- Phosphonate and phosphinate metabolism: 1, 1
- pyruvate fermentation to opines: 1, 1
- fructan biosynthesis: 1, 2
- glycerol degradation I: 1, 2
- citrate lyase activation: 1, 1
- Clavulanic acid biosynthesis: 1, 1
- Synthesis and degradation of ketone bodies: 1, 1
- Lipoic acid metabolism: 1, 1
- succinoglycan biosynthesis: 1, 2
- Selenocompound metabolism: 1, 2
- superoxide radicals degradation: 1, 1
- Flavone and flavonol biosynthesis: 1, 1
- rubber biosynthesis: 1, 1
- Nitrogen metabolism: 1, 1
- sophoraflavanone G biosynthesis: 1, 1
- glycerol degradation V: 1, 3
- heterolactic fermentation: 1, 2
- ATP biosynthesis: 1, 5
- Lipopolysaccharide biosynthesis: 1, 1
- superpathway of methylglyoxal degradation: 1, 3
- dibenzothiophene desulfurization: 1, 2
- lactose degradation II: 1, 1
- Cyanoamino acid metabolism: 1, 1
- ophiobolin F biosynthesis: 1, 3
- Metabolism of xenobiotics by cytochrome P450: 1, 2
- vicianin bioactivation: 1, 1
- L-lysine biosynthesis V: 1, 1
- superpathway of cytosolic glycolysis (plants), pyruvate dehydrogenase and TCA cycle: 1, 1
- C5-Branched dibasic acid metabolism: 1, 1
- sedoheptulose bisphosphate bypass: 1, 2
- Polyketide sugar unit biosynthesis: 1, 1
- pentose phosphate pathway (oxidative branch) I: 1, 1
- 2'-deoxymugineic acid phytosiderophore biosynthesis: 1, 1
- superpathway of pentose and pentitol degradation: 1, 1
- enterobacterial common antigen biosynthesis: 1, 0
- Benzoate degradation: 1, 0
- poly(ribitol phosphate) wall teichoic acid biosynthesis I (B. subtilis): 1, 0

Biomass reaction GramPositiveBiomass auto biomass: 41.2914 ATP + 0.00793966 NAD + 0.00793966 NADP + 0.00793966 CoA + 0.00793966 FAD + 0.00793966 Pyridoxal phosphate + 0.00793966 S-Adenosyl-L-methionine + 0.261005 L-Glutamate + 0.00793966 Heme + 0.00793966 Mn2+ + 0.409331 Glycine + 0.00793966 Zn2+ + 0.267561 L-Alanine + 0.0424026 GTP + 0.323695 L-Lysine + 0.148326 L-Aspartate + 0.00793966 GSH + 0.00793966 Sulfate + 0.193398 L-Arginine + 0.0261242 CTP + 0.261005 L-Glutamine + 0.216753 L-Serine + 0.00793966 TPP + 0.00793966 Cu2+ + 0.113498 L-Methionine + 0.0282247 UTP + 0.00793966 Ca2+ + 0.0544956 L-Tryptophan + 0.176189 L-Phenylalanine + 41.257 H+ + 0.11104 L-Tyrosine + 0.056954 L-Cysteine + 0.00793966 Tetrahydrofolate + 0.00793966 Cl- + 0.34746 L-Leucine + 0.0144289 dATP + 0.00793966 Putrescine + 0.0819482 L-Histidine + 0.161028 L-Proline + 0.148326 L-Asparagine + 0.00793966 Co2+ + 0.307716 L-Valine + 0.186842 L-Threonine + 0.00793966 Calomide + 0.00793966 10-Formyltetrahydrofolate + 0.00793966 K+ + 0.00793966 Riboflavin + 0.0124455 dGTP + 0.00793966 Mg + 0.00793966 Spermidine + 0.270429 L-Isoleucine + 0.00793966 5-Methyltetrahydrofolate + 0.0124455 dCTP + 0.0144289 TTP + 0.00793966 Siroheme + 0.00180606 Bactoprenyl diphosphate + 0.00793966 Fe2+ + 0.00793966 fe3 + 0.00180606 tcam + 0.00793966 ACP + 0.00793966 2-Demethylmenaquinone 8 + 0.00793966 Menaquinone 8 + 0.00858713 phosphatidylethanolamine dioctadecanoyl + 0.00858713 Phosphatidylglycerol dioctadecanoyl + 0.00793966 Ubiquinone-8 + 0.00180606 Peptidoglycan polymer (n subunits) + 0.00180606 glycerol teichoic acid (n=45), linked, unsubstituted + 0.00180606 glycerol teichoic acid (n=45), linked, D-ala substituted + 0.00180606 glycerol teichoic acid (n=45), linked, glucose substituted + 0.00858713 Diisoheptadecanoylphosphatidylethanolamine + 0.00858713 Dianteisoheptadecanoylphosphatidylethanolamine + 0.00858713 Diisoheptadecanoylphosphatidylglycerol + 0.00858713 Dianteisoheptadecanoylphosphatidylglycerol + 0.00180606 Stearoyllipoteichoic acid (n=24), linked, unsubstituted + 0.00180606 Isoheptadecanoyllipoteichoic acid (n=24), linked, unsubstituted + 0.00180606 Anteisoheptadecanoyllipoteichoic acid (n=24), linked, unsubstituted + 0.00180606 Stearoyllipoteichoic acid (n=24), linked, glucose substituted + 0.00180606 Isoheptadecanoyllipoteichoic acid (n=24), linked, glucose substituted + 0.00180606 Anteisoheptadecanoyllipoteichoic acid (n=24), linked, glucose substituted + 0.00180606 Stearoyllipoteichoic acid (n=24), linked, N-acetyl-D-glucosamine + 0.00180606 Isoheptadecanoyllipoteichoic acid (n=24), linked, N-acetyl-D-glucosamine + 0.00180606 Anteisoheptadecanoyllipoteichoic acid (n=24), linked, N-acetyl-D-glucosamine + 0.00180606 Stearoyllipoteichoic acid (n=24), linked, D-alanine substituted + 0.00180606 Isoheptadecanoyllipoteichoic acid (n=24), linked, D-alanine substituted + 0.00180606 Anteisoheptadecanoyllipoteichoic acid (n=24), linked, D-alanine substituted + 0.00858713 Stearoylcardiolipin (B. subtilis) + 0.00858713 Isoheptadecanoylcardiolipin (B. subtilis) + 0.00858713 Anteisoheptadecanoylcardiolipin (B. subtilis) + Protein biosynthesis + DNA replication + RNA transcription => 45.354 H2O + 41.257 ADP + 41.2491 Phosphate + 0.184895 PPi + 0.00793966 Dimethylbenzimidazole + 0.00793966 Cobinamide + Biomass + 0.00793966 apo-ACP + 0.00722423 Peptidoglycan polymer (n-1 subunits)